AGORA2 Streptococcus agalactiae GB00020: Xenobiotics metabolism
Organism: Streptococcus agalactiae GB00020
27 reactions and 22 genes.

1. alcophosphamide:NAD+ oxidoreductase
   Aldophosphamide + H+ + NADH ⇌ Alcophosphamide + NAD+  (cytosol)
   Genes: QOR44_RS07990 or SAG0305_RS113700 or SAG0305_RS113695

2. 2-carboxybenzaldehyde dehydrogenase
   H2O + NAD+ + o-Formylbenzoic acid ⇌ 2 H+ + NADH + Phthalate  (cytosol)
   Genes: SAG0305_RS111565 or WP_000542448.1

3. Cyanohydrin benzaldehyde-lyase
   Cyanohydrin ⇌ hydrogen cyanide + Ketone  (cytosol)
   Genes: WP_000934329.1

4. cis-3-Chloro-2-propene-1-ol:NAD+ oxidoreductase
   cis-3-Chloro-2-propene-1-ol + NAD+ ⇌ cis-3-Chloroallyl aldehyde + H+ + NADH  (cytosol)
   Genes: SAG0305_RS113700 or QOR44_RS07990 or SAG0305_RS113695

5. Cyromazine hydrolase
   Cyclopropylmelamine + H2O + H+ ⇌ N-Cyclopropylammeline + Ammonium  (cytosol)
   Genes: SAG0305_RS116475

6. N-Cyclopropylammeline Hydrolase
   N-Cyclopropylammeline + H2O + H+ ⇌ N-Cyclopropylammelide + Ammonium  (cytosol)
   Genes: SAG0305_RS116475

7. N-Cyclopropylammelide Hydrolase
   N-Cyclopropylammelide + H2O + H+ ⇌ Cyanuric acid + Cyclopropylamine  (cytosol)
   Genes: SAG0305_RS116475

8. Dichloromethane chloride-lyase (chloride-hydrolysing)
   Dichloromethane + H2O ⇌ 2 Hydrochloric Acid + formaldehyde  (cytosol)
   Genes: SAG0305_RS111360 or WP_000149081.1

9. formaldehyde:NAD+ oxidoreductase (mycothiol-formylating)
   formaldehyde + Mycothiol + NAD+ ⇌ H+ + NADH + S-Formylmycothiol  (cytosol)
   Genes: WP_000542448.1 or SAG0305_RS111565

10. 5-deoxy-5-fluorocytidine aminohydrolase
   5-Deoxy-5-fluorocytidine + H2O + H+ ⇌ 5-Deoxy-5-fluorouridine + Ammonium  (cytosol)
   Genes: SAG0305_RS112285

11. N-Formimino-L-aspartate hydroxylase
   N-Formimino-L-aspartate ⇌ H2O + Imidazolone acetate  (cytosol)
   Genes: SAG0305_RS116065

12. 5-fluorouridine monophosphate:diphosphate phospho-alpha-D-ribosyl-transferase
   5-Fluorouracil + H+ + 5-Phospho-alpha-D-ribose 1-diphosphate ⇌ 5-Fluorouridine monophosphate + Diphosphate  (cytosol)
   Genes: SAG0305_RS113560 or WP_000220676.1

13. 2-Hydroxy-cyclohexan-1-one amidohydrolase
   epsilon-Caprolactam + H2O ⇌ 6-Aminohexanoate  (cytosol)
   Genes: SAG0305_RS116065

14. Trichloroethanol:NAD+ Oxidoreductase, EC 1.1.1.1
   Chloral Hydrate + H+ + NADH → Trichloroethanol + H2O + NAD+  (cytosol)
   Genes: SAG0305_RS113695 or SAG0305_RS113700 or QOR44_RS07990
   KEGG R07105

15. 4-Hydroxymethylsalicylaldehyde: NAD+ Oxidoreductase
   2-Hydroxy-4-hydroxymethyl-benzaldehyde + H2O + NAD+ ⇌ 4-Hydroxymethylsalicylate + 2 H+ + NADH  (cytosol)
   Genes: SAG0305_RS111565 or WP_000542448.1

16. 1-Hydroxy-2-naphthaldehyde: NAD+ Oxidoreductase
   1-Hydroxy-2-naphthaldehyde + H2O + NAD+ ⇌ 1-Hydroxy-2-naphthoate + 2 H+ + NADH  (cytosol)
   Genes: WP_000542448.1 or SAG0305_RS111565

17. 4-hydroxy-5-phenyltetrahydro-1,3-oxazin-2-one:NAD+ oxidoreductase
   4-Hydroxy-5-phenyltetrahydro-1,3-oxazin-2-one + NAD+ ⇌ 5-Phenyl-1,3-oxazinane-2,4-dione + H+ + NADH  (cytosol)
   Genes: QOR44_RS07990 or SAG0305_RS113700 or SAG0305_RS113695

18. ATP:5-methyldeoxycytidine-5-phosphate phosphotransferase
   ATP + Deoxy-5-methylcytidylate ⇌ 5-Methyldeoxycytidine diphosphate + ADP  (cytosol)
   Genes: pyrH

19. 3-Methylsalicylaldehyde: NAD+ Oxidoreductase
   H2O + 2-Hydroxy-3-methylbenzaldehyde + NAD+ ⇌ 3-Methylsalicylate + 2 H+ + NADH  (cytosol)
   Genes: SAG0305_RS111565 or WP_000542448.1

20. 1-Naphthaldehyde: NAD+ Oxidoreductase
   1-Naphthaldehyde + H2O + NAD+ ⇌ alpha-Naphthoic acid + 2 H+ + NADH  (cytosol)
   Genes: WP_000542448.1 or SAG0305_RS111565

21. 2-Naphthaldehyde: NAD+ Oxidoreductase
   2-Naphthaldehyde + H2O + NAD+ ⇌ beta-Naphthoic acid + 2 H+ + NADH  (cytosol)
   Genes: WP_000542448.1 or SAG0305_RS111565

22. 2-phenyl-1,3-propanediol monocarbamate:NAD+ oxidoreductase
   2-Phenyl-1,3-propanediol monocarbamate + NAD+ ⇌ 3-Carbamoyl-2-phenylpropionaldehyde + H+ + NADH  (cytosol)
   Genes: SAG0305_RS113695 or SAG0305_RS113700 or QOR44_RS07990

23. ATP:streptomycin 6-phosphotransferase
   ATP + Streptomycin ⇌ ADP + Streptomycin 6-phosphate  (cytosol)
   Genes: SAG0305_RS120110 or WP_000909527.1

24. Triacetolactone lactonohydrolase
   H2O + Triacetate lactone ⇌ Triacetate  (cytosol)
   Genes: SAG0305_RS113635

25. trans-3-Chloro-2-propene-1-ol:NAD+ oxidoreductase
   NAD+ + trans-3-Chloro-2-propene-1-ol ⇌ H+ + NADH + trans-3-Chloroallyl aldehyde  (cytosol)
   Genes: SAG0305_RS113695 or SAG0305_RS113700 or QOR44_RS07990

26. 6-thioinosine 5-monophosphate:NAD+ oxidoreductase
   6-Thioinosine 5-monophosphate + H2O + NAD+ ⇌ 6-Thioxanthine 5-monophosphate + H+ + NADH  (cytosol)
   Genes: guaB

27. ATP:viomycin O-phosphotransferase
   ATP + Viomycin ⇌ ADP + H+ + O-Phosphoviomycin  (cytosol)
   Genes: WP_017645083.1 or WP_000744293.1 or SAG0305_RS115580 or WP_000833762.1

Genes: QOR44_RS07990, SAG0305_RS113700, SAG0305_RS113695, SAG0305_RS111565, WP_000542448.1, WP_000934329.1, SAG0305_RS116475, SAG0305_RS111360, WP_000149081.1, SAG0305_RS112285, SAG0305_RS116065, SAG0305_RS113560, WP_000220676.1, pyrH, SAG0305_RS120110, WP_000909527.1, SAG0305_RS113635, guaB, WP_017645083.1, WP_000744293.1, SAG0305_RS115580, WP_000833762.1